One subsystem of KBase model GCF_001941345.1, a genome-scale metabolic model of Corynebacterium stationis: 13 reactions and 12 genes.
The model file names no subsystems; reactions are grouped by the subsystem or pathway that their identifiers have in BiGG, VMH, KEGG or MetaCyc, so a group may be only a fragment of its pathway.

1. N-Acetyl-D-glucosamine-6-phosphate amidohydrolase, EC 3.5.1.25
   H2O + N-Acetyl-D-glucosamine 6-phosphate ⇌ Acetate + D-Glucosamine phosphate  (cytosol)
   Genes: CSTAT_RS10330
   KEGG R02059

2. D-glucosamine-6-phosphate aminohydrolase (ketol isomerizing), EC 3.5.99.6
   H2O + D-Glucosamine phosphate → NH3 + D-fructose-6-phosphate  (cytosol)
   Genes: nagB and nagB
   KEGG R00765

3. D-Glucosamine 1-phosphate 1,6-phosphomutase, EC 5.4.2.10
   D-Glucosamine1-phosphate ⇌ D-Glucosamine phosphate  (cytosol)
   Genes: glmM
   KEGG R02060

4. N-Acetyl-D-glucosamine 6-phosphate 2-epimerase, EC 5.1.3.9
   N-Acetyl-D-glucosamine 6-phosphate ⇌ N-Acetylmannosamine 6-phosphate  (cytosol)
   Genes: CSTAT_RS10340
   KEGG R02087

5. UDP-6-sulfo-6-deoxyglucose sulfohydrolase, EC 3.13.1.1
   UDP-glucose + Sulfite ⇌ H2O + UDP-6-sulfoquinovose  (cytosol)
   Genes: CSTAT_RS09000
   KEGG R05775

6. UDP-N-acetylmuramate:NADP+ oxidoreductase, EC 1.1.1.158, 1.3.1.98
   NADP + UDP-MurNAc ⇌ NADPH + H+ + UDP-N-acetylglucosamine enolpyruvate  (cytosol)
   Genes: CSTAT_RS01835
   KEGG R03192

7. Phosphoenolpyruvate:UDP-N-acetyl-D-glucosamine 1-carboxyvinyl-transferase, EC 2.5.1.7
   UDP-N-acetylglucosamine + Phosphoenolpyruvate ⇌ Phosphate + UDP-N-acetylglucosamine enolpyruvate  (cytosol)
   Genes: murA
   KEGG R00660

8. chitobiose N-acetylglucosaminohydrolase, EC 3.2.1.52
   H2O + Chitobiose → 2 N-Acetyl-D-glucosamine  (cytosol)
   Genes: CSTAT_RS11850
   KEGG R00022

9. Acetyl-CoA:D-glucosamine-1-phosphate N-acetyltransferase, EC 2.3.1.157
   Acetyl-CoA + D-Glucosamine1-phosphate → CoA + H+ + N-Acetyl-D-glucosamine1-phosphate  (cytosol)
   Genes: glmU
   KEGG R05332

10. UTP:N-acetyl-alpha-D-glucosamine-1-phosphate uridylyltransferase, EC 2.7.7.23
   UTP + N-Acetyl-D-glucosamine1-phosphate ⇌ PPi + UDP-N-acetylglucosamine  (cytosol)
   Genes: glmU
   KEGG R00416

11. UDP-N-acetyl-D-glucosamine 2-epimerase, EC 3.2.1.183, 5.1.3.14
   H2O + UDP-N-acetylglucosamine → UDP + N-Acetyl-D-mannosamine  (cytosol)
   Genes: wecB
   KEGG R00414

12. UDP-N-acetyl-D-glucosamine 4-epimerase, EC 5.1.3.2, 5.1.3.7
   UDP-N-acetylglucosamine ⇌ UDP-N-acetyl-D-galactosamine  (cytosol)
   Genes: galE and CSTAT_RS10430
   KEGG R00418

13. UDP-N-acetyl-D-glucosamine 2-epimerase, EC 5.1.3.14
   UDP-N-acetylglucosamine ⇌ UDP-N-acetyl-D-mannosamine  (cytosol)
   Genes: wecB
   KEGG R00420

Subsystem: Amino sugar and nucleotide sugar metabolism